A KEGG organism pathway
Organism: Desulfobacca acetoxidans (Prokaryotes > Bacteria > Thermodesulfobacteriota > Desulfobacca)
The steps and any description are KEGG's general ones. This genome's genes are matched to them by orthology.
Only part of this genome's gene assignments is listed here.

Reaction sequence 1 (genes listed for only part of it)
(1) Acetyl-CoA => Malonyl-CoA. Reaction R00742.
(2) Malonyl-CoA => Malonyl-[acyl-carrier protein]. Malonyl-CoA + Acyl-carrier protein <=> CoA + Malonyl-[acyl-carrier protein] (R01626, EC 2.3.1.39). Catalysed by [acyl-carrier-protein] S-malonyltransferase: Desac_0016.
(3) From the substrate of step 1: Acetyl-CoA => Acetyl-[acyl-carrier protein]. Reaction R01624.
(4) Acetyl-[acyl-carrier protein] + Malonyl-[acyl-carrier protein] => Acetoacetyl-[acp]. Acetyl-[acyl-carrier protein] + Malonyl-[acyl-carrier protein] <=> Acetoacetyl-[acp] + CO2 + Acyl-carrier protein (R04355, EC 2.3.1.179). Catalysed by 3-oxoacyl-[acyl-carrier-protein] synthase II: Desac_0445, Desac_0553, Desac_1951.
* Alternative to steps 3-4: Acetyl-CoA + Malonyl-[acyl-carrier protein] => Acetoacetyl-[acp]. Acetyl-CoA + Malonyl-[acyl-carrier protein] <=> Acetoacetyl-[acp] + CoA + CO2 (R10707, EC 2.3.1.180). Catalysed by 3-oxoacyl-[acyl-carrier-protein] synthase III: Desac_2187.

Further reactions
* Acetoacetyl-[acp] => (3R)-3-Hydroxybutanoyl-[acyl-carrier protein]. (3R)-3-Hydroxybutanoyl-[acyl-carrier protein] + NADP+ <=> Acetoacetyl-[acp] + NADPH + H+ (R04533, EC 1.1.1.100). Catalysed by 3-oxoacyl-[acyl-carrier protein] reductase: Desac_0551.
* (3R)-3-Hydroxybutanoyl-[acyl-carrier protein] => But-2-enoyl-[acyl-carrier protein]. (3R)-3-Hydroxybutanoyl-[acyl-carrier protein] <=> But-2-enoyl-[acyl-carrier protein] + H2O (R04428, EC 4.2.1.59). Catalysed by 3-hydroxyacyl-[acyl-carrier-protein] dehydratase: Desac_2716.
* Butyryl-[acp] + Malonyl-[acyl-carrier protein] => 3-Oxohexanoyl-[acp]. Butyryl-[acp] + Malonyl-[acyl-carrier protein] <=> 3-Oxohexanoyl-[acp] + CO2 + Acyl-carrier protein (R04952, EC 2.3.1.179). Catalysed by 3-oxoacyl-[acyl-carrier-protein] synthase II: Desac_0445, Desac_0553, Desac_1951.
* 3-Oxohexanoyl-[acp] => (3R)-3-Hydroxyhexanoyl-[acyl-carrier protein]. (3R)-3-Hydroxyhexanoyl-[acyl-carrier protein] + NADP+ <=> 3-Oxohexanoyl-[acp] + NADPH + H+ (R04953, EC 1.1.1.100). Catalysed by 3-oxoacyl-[acyl-carrier protein] reductase: Desac_0551.
* (3R)-3-Hydroxyhexanoyl-[acyl-carrier protein] => trans-Hex-2-enoyl-[acp]. (3R)-3-Hydroxyhexanoyl-[acyl-carrier protein] <=> trans-Hex-2-enoyl-[acp] + H2O (R04954, EC 4.2.1.59). Catalysed by 3-hydroxyacyl-[acyl-carrier-protein] dehydratase: Desac_2716.
* Hexanoyl-[acp] + Malonyl-[acyl-carrier protein] => 3-Oxooctanoyl-[acp]. Hexanoyl-[acp] + Malonyl-[acyl-carrier protein] <=> 3-Oxooctanoyl-[acp] + CO2 + Acyl-carrier protein (R04957, EC 2.3.1.179). Catalysed by 3-oxoacyl-[acyl-carrier-protein] synthase II: Desac_0445, Desac_0553, Desac_1951.
* 3-Oxooctanoyl-[acp] => (3R)-3-Hydroxyoctanoyl-[acyl-carrier protein]. (3R)-3-Hydroxyoctanoyl-[acyl-carrier protein] + NADP+ <=> 3-Oxooctanoyl-[acp] + NADPH + H+ (R04536, EC 1.1.1.100). Catalysed by 3-oxoacyl-[acyl-carrier protein] reductase: Desac_0551.
* (3R)-3-Hydroxyoctanoyl-[acyl-carrier protein] => trans-Oct-2-enoyl-[acp]. (3R)-3-Hydroxyoctanoyl-[acyl-carrier protein] <=> trans-Oct-2-enoyl-[acp] + H2O (R04537, EC 4.2.1.59). Catalysed by 3-hydroxyacyl-[acyl-carrier-protein] dehydratase: Desac_2716.
* Octanoyl-[acp] + Malonyl-[acyl-carrier protein] => 3-Oxodecanoyl-[acp]. Octanoyl-[acp] + Malonyl-[acyl-carrier protein] <=> 3-Oxodecanoyl-[acp] + CO2 + Acyl-carrier protein (R04960, EC 2.3.1.179). Catalysed by 3-oxoacyl-[acyl-carrier-protein] synthase II: Desac_0445, Desac_0553, Desac_1951.
* 3-Oxodecanoyl-[acp] => (3R)-3-Hydroxydecanoyl-[acyl-carrier protein]. (3R)-3-Hydroxydecanoyl-[acyl-carrier protein] + NADP+ <=> 3-Oxodecanoyl-[acp] + NADPH (R04534, EC 1.1.1.100). Catalysed by 3-oxoacyl-[acyl-carrier protein] reductase: Desac_0551.
* (3R)-3-Hydroxydecanoyl-[acyl-carrier protein] => trans-Dec-2-enoyl-[acp]. (3R)-3-Hydroxydecanoyl-[acyl-carrier protein] <=> trans-Dec-2-enoyl-[acp] + H2O (R04535, EC 4.2.1.59). Catalysed by 3-hydroxyacyl-[acyl-carrier-protein] dehydratase: Desac_2716.
* Decanoyl-[acp] + Malonyl-[acyl-carrier protein] => 3-Oxododecanoyl-[acp]. Decanoyl-[acp] + Malonyl-[acyl-carrier protein] <=> 3-Oxododecanoyl-[acp] + CO2 + Acyl-carrier protein (R04963, EC 2.3.1.179). Catalysed by 3-oxoacyl-[acyl-carrier-protein] synthase II: Desac_0445, Desac_0553, Desac_1951.
* 3-Oxododecanoyl-[acp] => (3R)-3-Hydroxydodecanoyl-[acyl-carrier protein]. (3R)-3-Hydroxydodecanoyl-[acyl-carrier protein] + NADP+ <=> 3-Oxododecanoyl-[acp] + NADPH + H+ (R04964, EC 1.1.1.100). Catalysed by 3-oxoacyl-[acyl-carrier protein] reductase: Desac_0551.
* (3R)-3-Hydroxydodecanoyl-[acyl-carrier protein] => trans-Dodec-2-enoyl-[acp]. (3R)-3-Hydroxydodecanoyl-[acyl-carrier protein] <=> trans-Dodec-2-enoyl-[acp] + H2O (R04965, EC 4.2.1.59). Catalysed by 3-hydroxyacyl-[acyl-carrier-protein] dehydratase: Desac_2716.
* Dodecanoyl-[acyl-carrier protein] + Malonyl-[acyl-carrier protein] => 3-Oxotetradecanoyl-[acp]. Dodecanoyl-[acyl-carrier protein] + Malonyl-[acyl-carrier protein] <=> 3-Oxotetradecanoyl-[acp] + CO2 + Acyl-carrier protein (R04726, EC 2.3.1.179). Catalysed by 3-oxoacyl-[acyl-carrier-protein] synthase II: Desac_0445, Desac_0553, Desac_1951.
* 3-Oxotetradecanoyl-[acp] => (3R)-3-Hydroxytetradecanoyl-[acyl-carrier protein]. (3R)-3-Hydroxytetradecanoyl-[acyl-carrier protein] + NADP+ <=> 3-Oxotetradecanoyl-[acp] + NADPH + H+ (R04566, EC 1.1.1.100). Catalysed by 3-oxoacyl-[acyl-carrier protein] reductase: Desac_0551.
* (3R)-3-Hydroxytetradecanoyl-[acyl-carrier protein] => trans-Tetradec-2-enoyl-[acp]. (3R)-3-Hydroxytetradecanoyl-[acyl-carrier protein] <=> trans-Tetradec-2-enoyl-[acp] + H2O (R04568, EC 4.2.1.59). Catalysed by 3-hydroxyacyl-[acyl-carrier-protein] dehydratase: Desac_2716.
* Tetradecanoyl-[acp] + Malonyl-[acyl-carrier protein] => 3-Oxohexadecanoyl-[acp]. Tetradecanoyl-[acp] + Malonyl-[acyl-carrier protein] <=> 3-Oxohexadecanoyl-[acp] + CO2 + Acyl-carrier protein (R04968, EC 2.3.1.179). Catalysed by 3-oxoacyl-[acyl-carrier-protein] synthase II: Desac_0445, Desac_0553, Desac_1951.
* 3-Oxohexadecanoyl-[acp] => (3R)-3-Hydroxypalmitoyl-[acyl-carrier protein]. (3R)-3-Hydroxypalmitoyl-[acyl-carrier protein] + NADP+ <=> 3-Oxohexadecanoyl-[acp] + NADPH + H+ (R04543, EC 1.1.1.100). Catalysed by 3-oxoacyl-[acyl-carrier protein] reductase: Desac_0551.
* (3R)-3-Hydroxypalmitoyl-[acyl-carrier protein] => trans-Hexadec-2-enoyl-[acp]. (3R)-3-Hydroxypalmitoyl-[acyl-carrier protein] <=> trans-Hexadec-2-enoyl-[acp] + H2O (R04544, EC 4.2.1.59). Catalysed by 3-hydroxyacyl-[acyl-carrier-protein] dehydratase: Desac_2716.
* Hexadecanoic acid => Palmitoyl-CoA. ATP + Hexadecanoic acid + CoA <=> AMP + Palmitoyl-CoA + Diphosphate (R01280, EC 6.2.1.3). Catalysed by long-chain-fatty-acid---CoA ligase: Desac_0448, Desac_2817.
* Hexadecanoyl-[acp] => 3-Oxostearoyl-[acp]. Hexadecanoyl-[acp] + Malonyl-[acyl-carrier protein] <=> 3-Oxostearoyl-[acp] + Acyl-carrier protein + CO2 (R07762, EC 2.3.1.179). Catalysed by 3-oxoacyl-[acyl-carrier-protein] synthase II: Desac_0445, Desac_0553, Desac_1951.
* 3-Oxostearoyl-[acp] => (3R)-3-Hydroxyoctadecanoyl-[acyl-carrier protein]. 3-Oxostearoyl-[acp] + NADPH + H+ <=> (3R)-3-Hydroxyoctadecanoyl-[acyl-carrier protein] + NADP+ (R07763, EC 1.1.1.100). Catalysed by 3-oxoacyl-[acyl-carrier protein] reductase: Desac_0551.
* (3R)-3-Hydroxyoctadecanoyl-[acyl-carrier protein] => (2E)-Octadecenoyl-[acp]. (3R)-3-Hydroxyoctadecanoyl-[acyl-carrier protein] <=> (2E)-Octadecenoyl-[acp] + H2O (R07764, EC 2.3.1.-, 4.2.1.-). Catalysed by 3-hydroxyacyl-[acyl-carrier-protein] dehydratase: Desac_2716.

Name of this pathway: Fatty acid metabolism - Desulfobacca acetoxidans
KEGG pathway dao01212
Class: Pathway map

Modules complete in this genome
* beta-Oxidation, acyl-CoA synthesis (M00086)
